SRR22360839_bin.3 (ParkinsonLab/Chicken_microbiome): L-phenylalanine biosynthesis I
Organism: an organism or community that the file does not name
3 reactions and 1 gene.

1. L-Tryptophan:2-oxoglutarate aminotransferase, EC 2.6.1.1, 2.6.1.57, 2.6.1.27
   2-Oxoglutarate + L-Tryptophan <-> L-Glutamate + Indolepyruvate  (cytosol)
   Genes: k141_124059_1095_19

2. L-Phenylalanine:2-oxoglutarate aminotransferase, EC 2.6.1.1, 2.6.1.57, 2.6.1.27
   2-Oxoglutarate + L-Phenylalanine <-> L-Glutamate + Phenylpyruvate  (cytosol)
   Genes: k141_124059_1095_19

3. 5-Hydroxy-L-tryptophan:2-oxoglutarate aminotransferase, EC 2.6.1.1, 2.6.1.57, 2.6.1.27
   2-Oxoglutarate + 5-Hydroxy-L-tryptophan <-> L-Glutamate + 5-Hydroxyindolepyruvate  (cytosol)
   Genes: k141_124059_1095_19